AGORA 1.03 Bifidobacterium animalis lactis V9: Peptide metabolism
Organism: Bifidobacterium animalis lactis V9
18 reactions and 2 genes.

- L-alanyl-L-aspartate + Water <=> L-alanine + L-aspartate(1-) in the cytosol. Hydrolysis of L-alanyl-L-aspartate, encoded by 573236.5.peg.1340 or 573236.5.peg.550.
- L-alanyl-L-glutamine + Water <=> L-alanine + L-glutamine in the cytosol. Hydrolysis of L-alanyl-L-glutamine, encoded by 573236.5.peg.1340 or 573236.5.peg.550.
- L-alanyl-L-glutamate + Water <=> L-alanine + L-glutamate(1-) in the cytosol. Hydrolysis of L-alanyl-L-glutamate, encoded by 573236.5.peg.1340 or 573236.5.peg.550.
- L-alanylglycine + Water <=> L-alanine + Glycine in the cytosol. Hydrolysis of L-alanylglycine, encoded by 573236.5.peg.1340 or 573236.5.peg.550.
- L-alanyl-L-histidine + Water <=> L-alanine + L-histidine in the cytosol. Hydrolysis of L-alanyl-L-histidine, encoded by 573236.5.peg.1340 or 573236.5.peg.550.
- L-alanyl-L-leucine + Water <=> L-alanine + L-leucine in the cytosol. Hydrolysis of L-alanyl-L-leucine, encoded by 573236.5.peg.1340 or 573236.5.peg.550.
- L-alanyl-L-threonine + Water <=> L-alanine + L-threonine in the cytosol. Hydrolysis of L-alanyl-L-threonine, encoded by 573236.5.peg.1340 or 573236.5.peg.550.
- Water + L-methionyl-L-alanine <=> L-alanine + L-methionine in the cytosol. Hydrolysis of L-methionyl-L-alanine, encoded by 573236.5.peg.550 or 573236.5.peg.1340.
- Glycyl-L-methionine + Water <=> Glycine + L-methionine in the cytosol. Hydrolysis of Glycyl-L-methionine, encoded by 573236.5.peg.1340 or 573236.5.peg.550.
- Glycyl-L-asparagine + Water <=> L-asparagine + Glycine in the cytosol. Hydrolysis of Glycyl-L-asparagine, encoded by 573236.5.peg.1340 or 573236.5.peg.550.
- Glycyl-L-aspartate + Water <=> L-aspartate(1-) + Glycine in the cytosol. Hydrolysis of Glycyl-L-aspartate, encoded by 573236.5.peg.1340 or 573236.5.peg.550.
- Glycyl-L-glutamine + Water <=> L-glutamine + Glycine in the cytosol. Hydrolysis of Glycyl-L-glutamine, encoded by 573236.5.peg.1340 or 573236.5.peg.550.
- Glycyl-L-glutamate + Water <=> L-glutamate(1-) + Glycine in the cytosol. Hydrolysis of Glycyl-L-glutamate, encoded by 573236.5.peg.1340 or 573236.5.peg.550.
- Glycylleucine + Water <=> Glycine + L-leucine in the cytosol. Hydrolysis of Glycylleucine (EC 3.4.11.2), encoded by 573236.5.peg.1340 or 573236.5.peg.550.
- Glycylphenylalanine + Water <=> Glycine + L-phenylalanine in the cytosol. Hydrolysis of Glycylphenylalanine (EC 3.4.11.2, 3.4.13), encoded by 573236.5.peg.1340 or 573236.5.peg.550.
- Glycylproline + Water <=> Glycine + L-proline in the cytosol. Hydrolysis of Prolylglycine (EC 3.4.13.18), encoded by 573236.5.peg.1340 or 573236.5.peg.550.
- Glycyl-L-tyrosine + Water <=> Glycine + L-tyrosine in the cytosol. Hydrolysis of Glycyl-L-tyrosine, encoded by 573236.5.peg.1340 or 573236.5.peg.550.
- Gly-Cys + Water => L-cysteine + Glycine in the cytosol. Gly-Cys aminopeptidase, encoded by 573236.5.peg.1340 or 573236.5.peg.550.